Teichoic acid biosynthesis - Escherichia coli clone D i14
KEGG pathway elc00552
Organism: Escherichia coli clone D i14 (Prokaryotes > Bacteria > Enterobacteria > Escherichia)
Derived from the reference map by orthology, which does not show that the pathway is active here.
Class: Metabolism > Glycan biosynthesis and metabolism

Teichoic acids (TAs) are a class of cell surface glycopolymers found in the cell wall of Gram-positive bacteria. They are anionic polymers consisting of glycerol phosphate (GroP) or ribitol phosphate (RboP) repeat units linked by phosphodiester bonds. There are two types of teichoic acids: wall teichoic acid (WTA), which is attached to peptidoglycan by a disaccharide linkage unit, and lipoteichoic acid (LTA), which is attached to the plasma membrane by the Glc-DAG anchor. The repat units of both WTA and LTA may further be modified by glycosyl residues and/or D-alanine esters, generating structural variations.

Reactions:
- di-trans,poly-cis-Undecaprenyl diphosphate => di-trans,poly-cis-Undecaprenyl phosphate. di-trans,poly-cis-Undecaprenyl diphosphate + H2O <=> di-trans,poly-cis-Undecaprenyl phosphate + Orthophosphate (R05627, EC 3.6.1.27). Catalysed by undecaprenyl-diphosphatase: uppP (i14_3502); undecaprenyl-diphosphatase: ybjG (i14_0890).
- UDP-N-acetyl-D-glucosamine + di-trans,poly-cis-Undecaprenyl phosphate => N-Acetyl-alpha-D-glucosaminyl-diphospho-ditrans,octacis-undecaprenol. UDP-N-acetyl-D-glucosamine + di-trans,poly-cis-Undecaprenyl phosphate <=> N-Acetyl-alpha-D-glucosaminyl-diphospho-ditrans,octacis-undecaprenol + UMP (R12859, EC 2.7.8.33). Catalysed by UDP-GlcNAc:undecaprenyl-phosphate/decaprenyl-phosphate GlcNAc-1-phosphate transferase: rfe (i14_4297).
